One subsystem of AGORA2 Aggregatibacter aphrophilus ATCC 33389, a genome-scale metabolic model of Aggregatibacter aphrophilus ATCC 33389, version 2.01: 8 reactions and 10 genes.

1. S-Alkyl-L-cysteine S-oxide alkyl-sulfenate-lyase
   S-Alkyl-L-cysteine S-oxide ⇌ 2-aminoacrylic acid + Alkyl sulfenate  (cytosol)
   Genes: ATCC33389_RS06200 or metC [WP_050332829.1]

2. thiol-containing-reductant:hydroperoxide oxidoreductase
   2 Aryl thiol + Hydroperoxide ⇌ H2O + alcohol + Oxidized thiol-containing reductant (R-S-S-R)  (cytosol)
   Genes: bcp [WP_005704310.1]

3. 2-mercaptoethanesulfonate,acetoacetate:NADP+ oxidoreductase
   Acetoacetate + Coenzyme M + NADP+ ⇌ CO2 + NADPH + 2-(2-Oxopropylthio)ethanesulfonate  (cytosol)
   Genes: trxB [WP_005704090.1]

4. S-Methyl-3-phospho-1-thio-D-glycerate phosphohydrolase
   H2O + S-Methyl-3-phospho-1-thio-D-glycerate ⇌ H+ + S-Methyl-1-thio-D-glycerate + phosphate  (cytosol)
   Genes: ATCC33389_RS09365 or EL144_RS06905 [WP_005704805.1]

5. Thiosulfate Sulfurtransferase, EC 2.8.1.1
   hydrogen cyanide + thiosulfate(2-) ⇌ H+ + Sulfite + thiocyanate  (cytosol)
   Genes: ATCC33389_RS10130
   MetaNetX MNXR68599

6. sulfite reductase (NADPH2), EC 1.8.2.2
   3 H2O + Hydrogen sulfide + 3 NADP+ ⇌ 5 H+ + 3 NADPH + Sulfite  (cytosol)
   Genes: unknown gene and ATCC33389_RS08730
   MetaNetX MNXR84247

7. Thiosulfate thiol sulfurtransferase
   2 Reduced glutathione + thiosulfate(2-) ⇌ Oxidized glutathione + Hydrogen sulfide + Sulfite  (cytosol)
   Genes: EL144_RS09375 [WP_005700873.1]
   MetaNetX MNXR84885

8. Thioredoxin reductase (EC 1.8.1.9)
   H+ + NADPH + Oxidized thioredoxin ⇌ NADP+ + Reduced thioredoxin  (cytosol)
   Genes: ATCC33389_RS06095
   MetaNetX MNXR84310

Subsystem: Sulfur metabolism